KBase model GCF_001308145.2: Phenylalanine metabolism
Organism: Weissella cibaria
3 reactions and 3 genes.
The model file names no subsystems; reactions are grouped by the subsystem or pathway that their identifiers have in BiGG, VMH, KEGG or MetaCyc, so a group may be only a fragment of its pathway.

- NAD + CoA + Acetaldehyde ⇌ NADH + Acetyl-CoA + H+ in the cytosol. acetaldehyde:NAD+ oxidoreductase (CoA-acetylating) (EC 1.2.1.10), encoded by AO080_RS10190 and AO080_RS03230. KEGG R00228.
- NAD + 4 H+ + (3S)-3-Hydroxyadipyl-CoA ⇌ NADH + 3-Oxoadipyl-CoA in the cytosol. (S)-3-hydroxyacyl-CoA:NAD+ oxidoreductase (EC 1.1.1.157, 1.1.1.35), encoded by AO080_RS11820. KEGG R06941.
- L-Glutamate + Phenylpyruvate → 2-Oxoglutarate + L-Phenylalanine in the cytosol. L-Phenylalanine:2-oxoglutarate aminotransferase (EC 2.6.1.1, 2.6.1.5, 2.6.1.57), no gene assigned. KEGG R00694.

Genes: AO080_RS10190, AO080_RS03230, AO080_RS11820